Generic genome-scale metabolic model of Homo sapiens (QuantitativeBiology/ai-hackathon-humangem): Carnitine shuttle (cytosolic)
Organism: Homo sapiens
57 reactions and 3 genes.

1. Acetyl-CoA:carnitine O-acetyltransferase, EC 2.3.1.21
   CoA + O-acetylcarnitine <-> acetyl-CoA + L-carnitine  (cytosol)
   Genes: CPT1A or CPT1C or CPT1B
   Evidence: PMID 14598172, 2351134, 6361812, 8132483

2. carnitine O-palmitoyltransferase (butyryl-CoA), EC 2.3.1.21
   butyryl-CoA + L-carnitine <-> CoA + O-butanoylcarnitine  (cytosol)
   Genes: CPT1A or CPT1C or CPT1B
   Evidence: PMID 12133002, 4475632, 5810070

3. carnitine O-palmitoyltransferase (O-propanoylcarnitine), EC 2.3.1.21
   CoA + O-propanoylcarnitine <-> L-carnitine + propanoyl-CoA  (cytosol)
   Genes: CPT1A or CPT1C or CPT1B
   Evidence: PMID 12133002, 4475632, 5810070

4. palmitoyl-CoA:L-carnitine O-palmitoyltransferase, EC 2.3.1.21
   CoA + malonyl-carnitine <-> L-carnitine + malonyl-CoA  (cytosol)
   Genes: CPT1A or CPT1C or CPT1B
   Evidence: PMID 1735445, 1988962, 2355017, 6361812, 7892212

5. carnitine O-palmitoyltransferase (dodecanoylcarnitine), EC 2.3.1.21
   CoA + dodecanoylcarnitine <-> lauroyl-CoA + L-carnitine  (cytosol)
   Genes: CPT1A or CPT1C or CPT1B
   Evidence: PMID 12828998, 9498103, 3955080

6. carnitine O-palmitoyltransferase (tridecanoylcarnitine), EC 2.3.1.21
   CoA + tridecanoylcarnitine <-> L-carnitine + tridecanoyl-CoA  (cytosol)
   Genes: CPT1A or CPT1C or CPT1B

7. carnitine O-palmitoyltransferase (tetradecanoylcarnitine), EC 2.3.1.21
   CoA + tetradecanoylcarnitine <-> L-carnitine + myristoyl-CoA  (cytosol)
   Genes: CPT1A or CPT1C or CPT1B

8. carnitine O-palmitoyltransferase ((9E)-tetradecenoyl-CoA), EC 2.3.1.21
   (9E)-tetradecenoyl-CoA + L-carnitine <-> CoA + tetradecenoylcarnitine(5)  (cytosol)
   Genes: CPT1A or CPT1C or CPT1B

9. carnitine O-palmitoyltransferase ((7Z)-tetradecenoyl-CoA), EC 2.3.1.21
   (7Z)-tetradecenoyl-CoA + L-carnitine <-> CoA + tetradecenoylcarnitine(7)  (cytosol)
   Genes: CPT1A or CPT1C or CPT1B

10. carnitine O-palmitoyltransferase (5-tetradecenoyl-CoA), EC 2.3.1.21
   5-tetradecenoyl-CoA + L-carnitine <-> CoA + tetradecenoylcarnitine(9)  (cytosol)
   Genes: CPT1A or CPT1C or CPT1B

11. carnitine O-palmitoyltransferase (pentadecanoylcarnitine), EC 2.3.1.21
   CoA + pentadecanoylcarnitine <-> L-carnitine + pentadecanoyl-CoA  (cytosol)
   Genes: CPT1A or CPT1C or CPT1B

12. palmitoyl-CoA:L-carnitine O-palmitoyltransferase, EC 2.3.1.21
   CoA + L-palmitoylcarnitine <-> L-carnitine + palmitoyl-CoA  (cytosol)
   Genes: CPT1A or CPT1C or CPT1B
   Evidence: PMID 1735445, 1988962, 2355017, 6361812, 7892212, 14517221, 9691089, 11790793, 14711372, 11356169, 9344464

13. carnitine O-palmitoyltransferase (7-hexadecenoyl-CoA), EC 2.3.1.21
   7-hexadecenoyl-CoA + L-carnitine <-> CoA + hexadecenoylcarnitine(9)  (cytosol)
   Genes: CPT1A or CPT1C or CPT1B

14. palmitoyl-CoA:L-carnitine O-palmitoyltransferase, EC 2.3.1.21
   CoA + palmitoleoyl-carnitine <-> L-carnitine + palmitoleoyl-CoA  (cytosol)
   Genes: CPT1A or CPT1C or CPT1B
   Evidence: PMID 1735445, 1988962, 2355017, 6361812, 7892212

15. carnitine O-palmitoyltransferase (heptadecanoylcarnitine), EC 2.3.1.21
   CoA + heptadecanoylcarnitine <-> heptadecanoyl-CoA + L-carnitine  (cytosol)
   Genes: CPT1A or CPT1C or CPT1B

16. carnitine O-palmitoyltransferase ((10Z)-heptadecenoyl-CoA), EC 2.3.1.21
   (10Z)-heptadecenoyl-CoA + L-carnitine <-> CoA + heptadecenoylcarnitine(7)  (cytosol)
   Genes: CPT1A or CPT1C or CPT1B

17. carnitine O-palmitoyltransferase (9-heptadecenoyl-CoA), EC 2.3.1.21
   9-heptadecenoyl-CoA + L-carnitine <-> CoA + heptadecenoylcarnitine(8)  (cytosol)
   Genes: CPT1A or CPT1C or CPT1B

18. carnitine O-palmitoyltransferase (stearoylcarnitine), EC 2.3.1.21
   CoA + stearoylcarnitine <-> L-carnitine + stearoyl-CoA  (cytosol)
   Genes: CPT1A or CPT1C or CPT1B

19. carnitine O-palmitoyltransferase ((13Z)-octadecenoyl-CoA), EC 2.3.1.21
   (13Z)-octadecenoyl-CoA + L-carnitine <-> CoA + octadecenoylcarnitine(5)  (cytosol)
   Genes: CPT1A or CPT1C or CPT1B

20. carnitine O-palmitoyltransferase (octadecenoylcarnitine(7)), EC 2.3.1.21
   CoA + (11Z)-octadecenoylcarnitine <-> cis-vaccenoyl-CoA + L-carnitine  (cytosol)
   Genes: CPT1A or CPT1C or CPT1B

21. carnitine O-palmitoyltransferase (L-oleoylcarnitine), EC 2.3.1.21
   CoA + L-oleoylcarnitine <-> L-carnitine + oleoyl-CoA  (cytosol)
   Genes: CPT1A or CPT1C or CPT1B
   Evidence: PMID 1735445, 1988962, 2355017, 6361812, 7892212

22. carnitine O-palmitoyltransferase ((9E)-octadecenoyl-CoA), EC 2.3.1.21
   (9E)-octadecenoyl-CoA + L-carnitine <-> (9E)-octadecenoylcarnitine + CoA  (cytosol)
   Genes: CPT1A or CPT1C or CPT1B

23. carnitine O-palmitoyltransferase ((7Z)-octadecenoyl-CoA), EC 2.3.1.21
   (7Z)-octadecenoyl-CoA + L-carnitine <-> CoA + (7Z)-octadecenoylcarnitine  (cytosol)
   Genes: CPT1A or CPT1C or CPT1B

24. carnitine O-palmitoyltransferase ((6Z,9Z)-octadecadienoyl-CoA), EC 2.3.1.21
   (6Z,9Z)-octadecadienoyl-CoA + L-carnitine <-> (6Z,9Z)-octadecadienoylcarnitine + CoA  (cytosol)
   Genes: CPT1A or CPT1C or CPT1B

25. carnitine O-palmitoyltransferase (nonadecanoylcarnitine), EC 2.3.1.21
   CoA + nonadecanoylcarnitine <-> L-carnitine + nonadecanoyl-CoA  (cytosol)
   Genes: CPT1A or CPT1C or CPT1B

26. carnitine O-palmitoyltransferase (eicosanoylcarnitine), EC 2.3.1.21
   CoA + eicosanoylcarnitine <-> eicosanoyl-CoA + L-carnitine  (cytosol)
   Genes: CPT1A or CPT1C or CPT1B

27. carnitine O-palmitoyltransferase ((13Z)-eicosenoyl-CoA), EC 2.3.1.21
   (13Z)-eicosenoyl-CoA + L-carnitine <-> CoA + eicosenoylcarnitine(7)  (cytosol)
   Genes: CPT1A or CPT1C or CPT1B

28. carnitine O-palmitoyltransferase ((11Z)-eicosenoyl-CoA), EC 2.3.1.21
   (11Z)-eicosenoyl-CoA + L-carnitine <-> CoA + eicosenoylcarnitine(9)  (cytosol)
   Genes: CPT1A or CPT1C or CPT1B

29. carnitine O-palmitoyltransferase (9-eicosenoyl-CoA), EC 2.3.1.21
   9-eicosenoyl-CoA + L-carnitine <-> CoA + eicosenoylcarnitine(11)  (cytosol)
   Genes: CPT1A or CPT1C or CPT1B

30. carnitine O-palmitoyltransferase ((8Z,11Z)-eicosadienoyl-CoA), EC 2.3.1.21
   (8Z,11Z)-eicosadienoyl-CoA + L-carnitine <-> (8Z,11Z)-eicosadienoylcarnitine + CoA  (cytosol)
   Genes: CPT1A or CPT1C or CPT1B

31. carnitine O-palmitoyltransferase ((5Z,8Z,11Z)-eicosatrienoyl-CoA), EC 2.3.1.21
   (5Z,8Z,11Z)-eicosatrienoyl-CoA + L-carnitine <-> (5Z,8Z,11Z)-eicosatrienoylcarnitine + CoA  (cytosol)
   Genes: CPT1A or CPT1C or CPT1B

32. carnitine O-palmitoyltransferase (heneicosanoylcarnitine), EC 2.3.1.21
   CoA + heneicosanoylcarnitine <-> heneicosanoyl-CoA + L-carnitine  (cytosol)
   Genes: CPT1A or CPT1C or CPT1B

33. carnitine O-palmitoyltransferase (docosanoylcarnitine), EC 2.3.1.21
   CoA + docosanoylcarnitine <-> docosanoyl-CoA + L-carnitine  (cytosol)
   Genes: CPT1A or CPT1C or CPT1B

34. carnitine O-palmitoyltransferase ((13Z)-docosenoyl-CoA), EC 2.3.1.21
   (13Z)-docosenoyl-CoA + L-carnitine <-> CoA + docosenoylcarnitine  (cytosol)
   Genes: CPT1A or CPT1C or CPT1B

35. carnitine O-palmitoyltransferase ((11Z)-docosenoyl-CoA), EC 2.3.1.21
   (11Z)-docosenoyl-CoA + L-carnitine <-> CoA + docosenoylcarnitine(11)  (cytosol)
   Genes: CPT1A or CPT1C or CPT1B

36. carnitine O-palmitoyltransferase (octadecatrienoylcarnitine), EC 2.3.1.21
   CoA + octadecatrienoylcarnitine <-> L-carnitine + linolenoyl-CoA  (cytosol)
   Genes: CPT1A or CPT1C or CPT1B

37. carnitine O-palmitoyltransferase ((6Z,9Z,12Z,15Z)-octadecatetraenoyl-CoA), EC 2.3.1.21
   (6Z,9Z,12Z,15Z)-octadecatetraenoyl-CoA + L-carnitine <-> (6Z,9Z,12Z,15Z)-octadecatetraenoylcarnitine + CoA  (cytosol)
   Genes: CPT1A or CPT1C or CPT1B

38. carnitine O-palmitoyltransferase ((8Z,11Z,14Z,17Z)-eicosatetraenoyl-CoA), EC 2.3.1.21
   (8Z,11Z,14Z,17Z)-eicosatetraenoyl-CoA + L-carnitine <-> (8Z,11Z,14Z,17Z)-eicosatetraenoylcarnitine + CoA  (cytosol)
   Genes: CPT1A or CPT1C or CPT1B

39. carnitine O-palmitoyltransferase ((5Z,8Z,11Z,14Z,17Z)-eicosapentaenoyl-CoA), EC 2.3.1.21
   (5Z,8Z,11Z,14Z,17Z)-eicosapentaenoyl-CoA + L-carnitine <-> (5Z,8Z,11Z,14Z,17Z)-eicosapentaenoylcarnitine + CoA  (cytosol)
   Genes: CPT1A or CPT1C or CPT1B

40. carnitine O-palmitoyltransferase ((7Z,10Z,13Z,16Z,19Z)-docosapentaenoyl-CoA), EC 2.3.1.21
   (7Z,10Z,13Z,16Z,19Z)-docosapentaenoyl-CoA + L-carnitine <-> (7Z,10Z,13Z,16Z,19Z)-docosapentaenoylcarnitine + CoA  (cytosol)
   Genes: CPT1A or CPT1C or CPT1B

41. carnitine O-palmitoyltransferase ((4Z,7Z,10Z,13Z,16Z,19Z)-docosahexaenoyl-CoA), EC 2.3.1.21
   (4Z,7Z,10Z,13Z,16Z,19Z)-docosahexaenoyl-CoA + L-carnitine <-> CoA + docosahexaenoylcarnitine  (cytosol)
   Genes: CPT1A or CPT1C or CPT1B

42. carnitine O-palmitoyltransferase ((11Z,14Z,17Z)-eicosatrienoyl-CoA), EC 2.3.1.21
   (11Z,14Z,17Z)-eicosatrienoyl-CoA + L-carnitine <-> (11Z,14Z,17Z)-eicosatrienoylcarnitine + CoA  (cytosol)
   Genes: CPT1A or CPT1C or CPT1B

43. carnitine O-palmitoyltransferase (13,16,19-docosatrienoyl-CoA), EC 2.3.1.21
   13,16,19-docosatrienoyl-CoA + L-carnitine <-> 13,16,19-docosatrienoylcarnitine + CoA  (cytosol)
   Genes: CPT1A or CPT1C or CPT1B

44. carnitine O-palmitoyltransferase (10,13,16,19-docosatetraenoyl-CoA), EC 2.3.1.21
   10,13,16,19-docosatetraenoyl-CoA + L-carnitine <-> 10,13,16,19-docosatetraenoylcarnitine + CoA  (cytosol)
   Genes: CPT1A or CPT1C or CPT1B

45. palmitoyl-CoA:L-carnitine O-palmitoyltransferase, EC 2.3.1.21
   CoA + linoleic-carnitine <-> L-carnitine + linoleoyl-CoA  (cytosol)
   Genes: CPT1A or CPT1C or CPT1B
   Evidence: PMID 1735445, 1988962, 2355017, 6361812, 7892212

46. carnitine O-palmitoyltransferase (gamma-linolenoylcarnitine), EC 2.3.1.21
   CoA + gamma-linolenoylcarnitine <-> gamma-linolenoyl-CoA + L-carnitine  (cytosol)
   Genes: CPT1A or CPT1C or CPT1B

47. carnitine O-palmitoyltransferase (eicosatrienoylcarnitine), EC 2.3.1.21
   CoA + eicosatrienoylcarnitine <-> dihomo-gamma-linolenoyl-CoA + L-carnitine  (cytosol)
   Genes: CPT1A or CPT1C or CPT1B

48. palmitoyl-CoA:L-carnitine O-palmitoyltransferase, EC 2.3.1.21
   arachidonyl-carnitine + CoA <-> arachidonoyl-CoA + L-carnitine  (cytosol)
   Genes: CPT1A or CPT1C or CPT1B
   Evidence: PMID 1735445, 1988962, 2355017, 6361812, 7892212

49. carnitine O-palmitoyltransferase ((7Z,10Z,13Z,16Z)-docosatetraenoyl-CoA), EC 2.3.1.21
   (7Z,10Z,13Z,16Z)-docosatetraenoyl-CoA + L-carnitine <-> CoA + docosatetraenoylcarnitine  (cytosol)
   Genes: CPT1A or CPT1C or CPT1B

50. carnitine O-palmitoyltransferase ((4Z,7Z,10Z,13Z,16Z)-docosapentaenoyl-CoA), EC 2.3.1.21
   (4Z,7Z,10Z,13Z,16Z)-docosapentaenoyl-CoA + L-carnitine <-> (4Z,7Z,10Z,13Z,16Z)-docosapentaenoylcarnitine + CoA  (cytosol)
   Genes: CPT1A or CPT1C or CPT1B

51. carnitine O-palmitoyltransferase ((11Z,14Z)-eicosadienoyl-CoA), EC 2.3.1.21
   (11Z,14Z)-eicosadienoyl-CoA + L-carnitine <-> CoA + eicosadienoylcarnitine  (cytosol)
   Genes: CPT1A or CPT1B

52. carnitine O-palmitoyltransferase ((13Z,16Z)-docosadienoyl-CoA), EC 2.3.1.21
   (13Z,16Z)-docosadienoyl-CoA + L-carnitine <-> (13Z,16Z)-docosadienoylcarnitine + CoA + H+  (cytosol)
   Genes: CPT1A or CPT1C or CPT1B

53. carnitine O-palmitoyltransferase (10,13,16-docosatrienoyl-CoA), EC 2.3.1.21
   10,13,16-docosatrienoyl-CoA + L-carnitine <-> 10,13,16-docosatrienoylcarnitine + CoA  (cytosol)
   Genes: CPT1A or CPT1C or CPT1B

54. carnitine O-palmitoyltransferase (12,15,18,21-tetracosatetraenoyl-CoA), EC 2.3.1.21
   12,15,18,21-tetracosatetraenoyl-CoA + L-carnitine <-> 12,15,18,21-tetracosatetraenoylcarnitine + CoA  (cytosol)
   Genes: CPT1A or CPT1C or CPT1B

55. Octanoyl-CoA:L-carnitine O-octanoyltransferase, EC 2.3.1.21
   CoA + L-octanoylcarnitine <-> L-carnitine + octanoyl-CoA  (cytosol)
   Genes: CPT1A or CPT1C or CPT1B
   Evidence: PMID 1735445, 1988962, 2355017, 6361812, 7892212

56. 4(R),8-dimethyl-nonanoyl-CoA to 4,8-dimethylnonanoylcarnitine conversion
   4(R),8-dimethyl-nonanoyl-CoA + L-carnitine <-> 4,8-dimethylnonanoylcarnitine + CoA  (cytosol)

57. 2(S),6-dimethyl-heptanoyl-CoA to 2,6-dimethylheptanoyl-carnitine conversion
   2(S),6-dimethyl-heptanoyl-CoA + L-carnitine <-> 2,6-dimethylheptanoyl-carnitine + CoA  (cytosol)